Biotin metabolism - Chlamydia trachomatis L2c
KEGG pathway cto00780
Organism: Chlamydia trachomatis L2c (Prokaryotes > Bacteria > Chlamydiota > Chlamydia)
Projected from a reference pathway through KEGG orthologs, so not all of it need apply to this organism.
Class: Metabolism > Metabolism of cofactors and vitamins

Biotin (vitamin H or vitamin B7) is the essential cofactor of biotin-dependent carboxylases, such as pyruvate carboxylase and acetyl-CoA carboxylase. Mammals cannot synthesize biotin, while in bacteria, fungi, and plants it is synthesized from pimelate thioester through different pathways. In E. coli and many organisms, pimelate thioester is derived from malonyl-ACP. The pathway starts with the methylation to malonyl-ACP methyl ester, followed by the fatty acid chain elongation cycle to form pimeloyl-ACP methyl ester, which is then demethylated to form pimeloyl-ACP. Pimeloyl-ACP is converted to biotin through the final four steps in the biotin bicyclic ring assembly, which are conserved among biotin-producing organisms. In B. subtilis, biotin is derived from pimeloyl-ACP formed by oxidative cleavage of long-chain acyl-ACPs. Some bacteria synthesize biotin from pimeloyl-CoA derived from pimelate. Biotin is covalently attached to biotin-dependent carboxylase by biotin protein ligase, also known as holocarboxylase synthase in mammals, to form an active holocarboxylase. After degradation of the biotinylated carboxylase into biocytin, it is further degraded by biotinidase to release free biotin, which is recycled in holocarboxylase synthesis. Biotin is catabolized by beta-oxidation of the valeric acid side chain or oxidation of sulfur in the heterocyclic ring.

Pimeloyl-ACP biosynthesis, BioC-BioH pathway, malonyl-ACP => pimeloyl-ACP (module M00572, partly present):
(1) Malonyl-[acyl-carrier protein] => Malonyl-[acp] methyl ester. Reaction R09543. No gene is listed for this step.
(2) Malonyl-[acp] methyl ester => 3-Ketoglutaryl-[acp] methyl ester. Malonyl-[acp] methyl ester + Malonyl-[acyl-carrier protein] <=> 3-Ketoglutaryl-[acp] methyl ester + CO2 + Acyl-carrier protein (R10115, EC 2.3.1.179). Catalysed by 3-oxoacyl-[acyl-carrier-protein] synthase II: fabF (CTL2C_5).
(3) 3-Ketoglutaryl-[acp] methyl ester => 3-Hydroxyglutaryl-[acp] methyl ester. 3-Ketoglutaryl-[acp] methyl ester + NADPH + H+ <=> 3-Hydroxyglutaryl-[acp] methyl ester + NADP+ (R10116, EC 1.1.1.100). Catalysed by 3-oxoacyl-[acyl-carrier protein] reductase: fabG (CTL2C_856).
(4) 3-Hydroxyglutaryl-[acp] methyl ester => Enoylglutaryl-[acp] methyl ester. 3-Hydroxyglutaryl-[acp] methyl ester <=> Enoylglutaryl-[acp] methyl ester + H2O (R10117, EC 4.2.1.59). Catalysed by 3-hydroxyacyl-[acyl-carrier-protein] dehydratase: fabZ (CTL2C_527).
(5) Enoylglutaryl-[acp] methyl ester => Glutaryl-[acp] methyl ester. Enoylglutaryl-[acp] methyl ester + NADPH + H+ <=> Glutaryl-[acp] methyl ester + NADP+ (R10118, EC 1.3.1.10). Catalysed by enoyl-[acyl-carrier protein] reductase I: CTL2C_174.
(6) Glutaryl-[acp] methyl ester => 3-Ketopimeloyl-[acp] methyl ester. Glutaryl-[acp] methyl ester + Malonyl-[acyl-carrier protein] <=> 3-Ketopimeloyl-[acp] methyl ester + CO2 + Acyl-carrier protein (R10119, EC 2.3.1.179). Catalysed by 3-oxoacyl-[acyl-carrier-protein] synthase II: fabF.
(7) 3-Ketopimeloyl-[acp] methyl ester => 3-Hydroxypimeloyl-[acp] methyl ester. 3-Ketopimeloyl-[acp] methyl ester + NADPH + H+ <=> 3-Hydroxypimeloyl-[acp] methyl ester + NADP+ (R10120, EC 1.1.1.100). Catalysed by 3-oxoacyl-[acyl-carrier protein] reductase: fabG.
(8) 3-Hydroxypimeloyl-[acp] methyl ester => Enoylpimeloyl-[acp] methyl ester. 3-Hydroxypimeloyl-[acp] methyl ester <=> Enoylpimeloyl-[acp] methyl ester + H2O (R10121, EC 4.2.1.59). Catalysed by 3-hydroxyacyl-[acyl-carrier-protein] dehydratase: fabZ.
(9) Enoylpimeloyl-[acp] methyl ester => Pimeloyl-[acyl-carrier protein] methyl ester. Enoylpimeloyl-[acp] methyl ester + NADPH + H+ <=> Pimeloyl-[acyl-carrier protein] methyl ester + NADP+ (R10122, EC 1.3.1.10). Catalysed by enoyl-[acyl-carrier protein] reductase I: CTL2C_174.
(10) Pimeloyl-[acyl-carrier protein] methyl ester => Pimeloyl-[acyl-carrier protein]. Reaction R09725. No gene is listed for this step.

Further reactions:
- Biotin => Biotinyl-5'-AMP. ATP + Biotin <=> Diphosphate + Biotinyl-5'-AMP (R01074, EC 6.3.4.15). Catalysed by BirA family transcriptional regulator, biotin operon repressor / biotin---[acetyl-CoA-carboxylase] ligase: CTL2C_694.
- Biotinyl-5'-AMP => Holo-[carboxylase]. Biotinyl-5'-AMP + Apo-[carboxylase] <=> AMP + Holo-[carboxylase] (R05145, EC 6.3.4.15). Catalysed by BirA family transcriptional regulator, biotin operon repressor / biotin---[acetyl-CoA-carboxylase] ligase: CTL2C_694.

Compounds on the reference map, across all species:
L-Lysine; Urea; Biotin; 7,8-Diaminononanoate; Pimeloyl-CoA; 8-Amino-7-oxononanoate; Malonyl-[acyl-carrier protein]; Biotinyl-CoA; Dethiobiotin; Pimelate; Biocytin; Biotinyl-5'-AMP; Holo-[carboxylase]; Malonyl-[acp] methyl ester; Pimeloyl-[acyl-carrier protein]; Pimeloyl-[acyl-carrier protein] methyl ester; 3-Ketoglutaryl-[acp] methyl ester; 3-Hydroxyglutaryl-[acp] methyl ester; Enoylglutaryl-[acp] methyl ester; Glutaryl-[acp] methyl ester; 3-Ketopimeloyl-[acp] methyl ester; 3-Hydroxypimeloyl-[acp] methyl ester; Enoylpimeloyl-[acp] methyl ester; Bisnorbiotin; Tetranorbiotin; Biotin sulfoxide; Biotin sulfone; Long-chain acyl-[acyl-carrier protein]
